AGORA 1.03 Anaerostipes sp. 3_2_56FAA: Cell wall biosynthesis
Organism: Anaerostipes sp. 3_2_56FAA
36 reactions and 26 genes.

1. N-acetylmuramoyl-L-alanine amidase, EC 3.5.1.28
   N-Acetyl-D-muramoyl-L-alanine + H2O => N-Acetyl-D-muramoate + L-alanine  (cytosol)
   Genes: 665937.3.peg.1896

2. UDP-N-acetylmuramoyl-L-alanine synthetase, EC 6.3.2.8
   L-alanine + ATP + UDP-N-acetylmuramate => ADP + H+ + phosphate + UDP-N-acetylmuramoyl-L-alanine  (cytosol)
   Genes: 665937.3.peg.3507

3. UDP-N-acetylmuramoyl-L-alanyl-D-glutamate synthetase, EC 6.3.2.9
   ATP + D-Glutamate + UDP-N-acetylmuramoyl-L-alanine => ADP + H+ + phosphate + UDP-N-acetylmuramoyl-L-alanyl-D-glutamate  (cytosol)
   Genes: 665937.3.peg.2211

4. UDP-N-acetylmuramoyl-L-alanyl-D-glutamyl-meso-2,6-diaminopimelate synthetase, EC 6.3.2.13
   meso-2,6-Diaminoheptanedioate + ATP + UDP-N-acetylmuramoyl-L-alanyl-D-glutamate => ADP + H+ + phosphate + UDP-N-acetylmuramoyl-L-alanyl-D-gamma-glutamyl-meso-2,6-diaminopimelate  (cytosol)
   Genes: 665937.3.peg.3400

5. UDP-N-acetylmuramoyl-L-alanyl-D-glutamyl-meso-2,6-diaminopimeloyl-D-alanyl-D-alanine synthetase, EC 6.3.2.10
   D-Alanyl-D-alanine + ATP + UDP-N-acetylmuramoyl-L-alanyl-D-gamma-glutamyl-meso-2,6-diaminopimelate => ADP + H+ + phosphate + UDP-N-acetylmuramoyl-L-alanyl-D-glutamyl-meso-2,6-diaminopimeloyl-D-alanyl-D-alanine  (cytosol)
   Genes: 665937.3.peg.2874

6. phospho-N-acetylmuramoyl-pentapeptide-transferase (meso-2,6-diaminopimelate), EC 2.7.8.13
   Undecaprenyl phosphate + UDP-N-acetylmuramoyl-L-alanyl-D-glutamyl-meso-2,6-diaminopimeloyl-D-alanyl-D-alanine => Undecaprenyl-diphospho-N-acetylmuramoyl-L-alanyl-D-glutamyl-meso-2,6-diaminopimeloyl-D-alanyl-D-alanine + UMP  (cytosol)
   Genes: 665937.3.peg.2210

7. UDP-N-acetylglucosamine-N-acetylmuramyl-(pentapeptide)pyrophosphoryl-undecaprenol N-acetylglucosamine transferase, EC 2.4.1.227
   UDP-N-acetyl-alpha-D-glucosamine(2-) + Undecaprenyl-diphospho-N-acetylmuramoyl-L-alanyl-D-glutamyl-meso-2,6-diaminopimeloyl-D-alanyl-D-alanine => H+ + Undecaprenyl-diphospho-N-acetylmuramoyl-(N-acetylglucosamine)-L-ala-D-glu-meso-2,6-diaminopimeloyl-D-ala-D-ala + UDP  (cytosol)
   Genes: 665937.3.peg.2145 and 665937.3.peg.2146

8. glutamine synthetase (uaagmda), EC 6.3.1.2
   ATP + Ammonium + Undecaprenyl-diphospho-N-acetylmuramoyl-(N-acetylglucosamine)-L-ala-D-glu-meso-2,6-diaminopimeloyl-D-ala-D-ala => ADP + H+ + phosphate + Undecaprenyl-diphospho-N-acetylmuramoyl-(N-acetylglucosamine)-L-alanyl-D-glutaminyl-meso-2,6-diaminopimeloyl-D-alanyl-D-alanine  (cytosol)
   Genes: 665937.3.peg.2837

9. Peptidoglycan subunit synthesis
   Peptidoglycan polymer (n-1 subunits) + H+ + Undecaprenyl-diphospho-N-acetylmuramoyl-(N-acetylglucosamine)-L-ala-D-glu-meso-2,6-diaminopimeloyl-D-ala-D-ala => Peptidoglycan polymer (n subunits) + CO2 + Undecaprenyl diphosphate  (cytosol)
   Genes: 665937.3.peg.3503 or 665937.3.peg.763

10. undecaprenyl-diphosphatase
   H2O + Undecaprenyl diphosphate => H+ + phosphate + Undecaprenyl phosphate  (cytosol)
   Genes: 665937.3.peg.258 or 665937.3.peg.3415

11. phospho-N-acetylmuramoyl-pentapeptide-transferase (gamma-glutamate), EC 2.7.8.13
   UDP-N-acetylmuramoyl-L-alanyl-gamma-D-glutamyl-L-lysyl-D-alanyl-D-alanine + Undecaprenyl phosphate => Undecaprenyl-diphospho-N-acetylmuramoyl-L-alanyl-gamma-D-glutamyl-L-lysyl-D-alanyl-D-alanine + UMP  (cytosol)
   Genes: 665937.3.peg.2210

12. UDP-N-acetylglucosamine-N-acetylmuramyl-(pentapeptide)pyrophosphoryl-undecaprenol N-acetylglucosamine transferase, EC 2.4.1.227
   Undecaprenyl-diphospho-N-acetylmuramoyl-L-alanyl-gamma-D-glutamyl-L-lysyl-D-alanyl-D-alanine + UDP-N-acetyl-alpha-D-glucosamine(2-) => H+ + Undecaprenyl-diphospho-N-acetylmuramoyl-(N-acetylglucosamine)-L-alanyl-gamma-D-glutamyl-L-lysyl-D-alanyl-D-alanine + UDP  (cytosol)
   Genes: 665937.3.peg.2145 and 665937.3.peg.2146

13. glutamine synthetase (uaaGgla), EC 6.3.1.2, 6.3.5.-
   ATP + Ammonium + Undecaprenyl-diphospho-N-acetylmuramoyl-(N-acetylglucosamine)-L-alanyl-gamma-D-glutamyl-L-lysyl-D-alanyl-D-alanine => ADP + H+ + phosphate + Undecaprenyl-diphospho-N-acetylmuramoyl-(N-acetylglucosamine)-L-alanyl-D-isoglutaminyl-L-lysyl-D-alanyl-D-alanine  (cytosol)
   Genes: 665937.3.peg.2837

14. Minor teichoic acid synthesis (n=30)
   H2O + 30 UDP-N-acetyl-D-galactosamine(2-) + 30 UDPglucose <=> minor teichoic acid (acetylgalactosamine glucose phosphate, n=30) + 30 UDP + 30 UMP  (cytosol)
   Genes: 665937.3.peg.2939

15. Teichoic acid D-alanine substituted export
   Peptidoglycan polymer (n-1 subunits) + Prenol-45n teichoic acid-alanine substituted <=> glycerol teichoic acid (n=45), linked, D-ala substituted + Undecaprenyl phosphate  (cytosol)
   Genes: 665937.3.peg.2247 or 665937.3.peg.2943

16. Teichoic acid glucose substituted export
   Peptidoglycan polymer (n-1 subunits) + Prenol-45n teichoic acid-glucose substituted <=> glycerol teichoic acid (n=45), linked, glucose substituted + Undecaprenyl phosphate  (cytosol)
   Genes: 665937.3.peg.2247 or 665937.3.peg.2943

17. Teichoic acid unsubstituted export
   Peptidoglycan polymer (n-1 subunits) + Prenol-45n teichoic acid <=> glycerol teichoic acid (n=45), linked, unsubstituted + Undecaprenyl phosphate  (cytosol)
   Genes: 665937.3.peg.2247 or 665937.3.peg.2943

18. CDP-glycerol polyglycerophosphate glycerophosphotransferase
   N-Acetyl-beta-D-mannosaminyl-1,4-N-acetyl-D- glucosaminyldiphosphoundecaprenol + 45 CDPglycerol <=> 45 CMP + 45 H+ + Prenol-45n teichoic acid  (cytosol)
   Genes: (665937.3.peg.2933 and 665937.3.peg.2934) or (665937.3.peg.2947 and 665937.3.peg.2949)

19. glucosamine-1-phosphate N-acetyltransferase, EC 2.3.1.157, 2.3.1.4
   Acetyl-CoA + D-Glucosamine 1-phosphate => N-Acetyl-D-glucosamine 1-phosphate + CoA + H+  (cytosol)
   Genes: 665937.3.peg.1141

20. glutamine synthetase (uaaAgld), EC 6.3.1.2
   ATP + Ammonium + Undecaprenyl-diphospho-N-acetylmuramoyl-(N-acetylglucosamine)-L-alanyl-D-glutamyl-L-lysyl-D-alanyl-D-alanine => ADP + H+ + phosphate + Undecaprenyl-diphospho-N-acetylmuramoyl-(N-acetylglucosamine)-L-alanyl-D-glutaminyl-L-lysyl-D-alanyl-D-alanine  (cytosol)
   Genes: 665937.3.peg.2837

21. Hexadecanoyl(palmitoyl)-glycerol-3-phosphate O-acyltransferase
   Glycerol 3-phosphate + fa6coa,Iso-C16:0 CoA Isohexadecanoyl-CoA <=> 1-hexadecanoyl-sn-glycerol 3-phosphate + CoA  (cytosol)
   Genes: 665937.3.peg.2339 and 665937.3.peg.3390

22. phosphoglucosamine mutase, EC 5.4.2.10
   D-Glucosamine 1-phosphate <=> D-Glucosamine 6-phosphate  (cytosol)
   Genes: 665937.3.peg.2500

23. Stearoyl-glycerol-3-phosphate O-acyltransferase
   Glycerol 3-phosphate + Stearoyl-CoA (n-C18:0CoA) => 1-octadecanoyl-sn-glycerol 3-phosphate + CoA  (cytosol)
   Genes: 665937.3.peg.2339 and 665937.3.peg.3390

24. Tetradecanoyl-CoA(myristoyl)-glycerol-3-phosphate O-acyltransferase
   Glycerol 3-phosphate + Tetradecanoyl-CoA (n-C14:0CoA) <=> 1-tetradecanoyl-sn-glycerol 3-phosphate + CoA  (cytosol)
   Genes: 665937.3.peg.2339 and 665937.3.peg.3390

25. DTDP-4-Dehydrorhamnose 3, 5-Epimerase, EC 5.1.3.13
   dTDP-4-dehydro-6-deoxy-alpha-D-glucose(2-) => dTDP-4-dehydro-6-deoxy-L-mannose(2-)  (cytosol)
   Genes: 665937.3.peg.2087

26. myristoyl-lipoteichoic acid synthesis (n=24), linked, unsubstituted
   24 CDPglycerol + Diglucosyl-1,2 dimyristoylglycerol <=> 24 CMP + 24 H+ + Myristoyllipoteichoic acid (n=24), linked, unsubstituted  (cytosol)
   Genes: (665937.3.peg.2933 and 665937.3.peg.2934) or (665937.3.peg.2947 and 665937.3.peg.2949)

27. palmitoyl-lipoteichoic acid synthesis (n=24), linked, unsubstituted
   24 CDPglycerol + Diglucosyl-1,2 dipalmitoylglycerol <=> 24 CMP + 24 H+ + Palmitoyllipoteichoic acid (n=24), linked, unsubstituted  (cytosol)
   Genes: (665937.3.peg.2933 and 665937.3.peg.2934) or (665937.3.peg.2947 and 665937.3.peg.2949)

28. stearoyl-lipoteichoic acid synthesis (n=24), linked, unsubstituted
   24 CDPglycerol + Diglucosyl-1,2 distearoylglycerol <=> 24 CMP + 24 H+ + Stearoyllipoteichoic acid (n=24), linked, unsubstituted  (cytosol)
   Genes: (665937.3.peg.2933 and 665937.3.peg.2934) or (665937.3.peg.2947 and 665937.3.peg.2949)

29. anteisopentadecanoyl-lipoteichoic acid synthesis (n=24), linked, unsubstituted
   24 CDPglycerol + Diglucosyl-1,2 dianteisopentadecanoylglycerol <=> Anteisopentadecanoyllipoteichoic acid (n=24), linked, unsubstituted + 24 CMP + 24 H+  (cytosol)
   Genes: (665937.3.peg.2933 and 665937.3.peg.2934) or (665937.3.peg.2947 and 665937.3.peg.2949)

30. anteisoheptadecanoyl-lipoteichoic acid synthesis (n=24), linked, unsubstituted
   24 CDPglycerol + Diglucosyl-1,2 dianteisoheptadecanoylglycerol <=> Anteisoheptadecanoyllipoteichoic acid (n=24), linked, unsubstituted + 24 CMP + 24 H+  (cytosol)
   Genes: (665937.3.peg.2933 and 665937.3.peg.2934) or (665937.3.peg.2947 and 665937.3.peg.2949)

31. isotetradecanoyl-lipoteichoic acid synthesis (n=24), linked, unsubstituted
   24 CDPglycerol + Diglucosyl-1,2 diisotetradecanoylglycerol <=> 24 CMP + 24 H+ + Isotetradecanoyllipoteichoic acid (n=24), linked, unsubstituted  (cytosol)
   Genes: (665937.3.peg.2933 and 665937.3.peg.2934) or (665937.3.peg.2947 and 665937.3.peg.2949)

32. isopentadecanoyl-lipoteichoic acid synthesis (n=24), linked, unsubstituted
   24 CDPglycerol + Diglucosyl-1,2 diisopentadecanoylglycerol <=> 24 CMP + 24 H+ + Isopentadecanoyllipoteichoic acid (n=24), linked, unsubstituted  (cytosol)
   Genes: (665937.3.peg.2933 and 665937.3.peg.2934) or (665937.3.peg.2947 and 665937.3.peg.2949)

33. isohexadecanoyl-lipoteichoic acid synthesis (n=24), linked, unsubstituted
   24 CDPglycerol + Diglucosyl-1,2 diisohexadecanoylglycerol <=> 24 CMP + 24 H+ + Isohexadecanoyllipoteichoic acid (n=24), linked, unsubstituted  (cytosol)
   Genes: (665937.3.peg.2933 and 665937.3.peg.2934) or (665937.3.peg.2947 and 665937.3.peg.2949)

34. isoheptadecanoyl-lipoteichoic acid synthesis (n=24), linked, unsubstituted
   24 CDPglycerol + Diglucosyl-1,2 diisoheptadecanoylglycerol <=> 24 CMP + 24 H+ + Isoheptadecanoyllipoteichoic acid (n=24), linked, unsubstituted  (cytosol)
   Genes: (665937.3.peg.2933 and 665937.3.peg.2934) or (665937.3.peg.2947 and 665937.3.peg.2949)

35. UDP-N-acetylenolpyruvoylglucosamine reductase, EC 1.3.1.98
   H+ + NADPH + UDP-N-acetyl-3-O-(1-carboxyvinyl)-D-glucosamine => NADP+ + UDP-N-acetylmuramate  (cytosol)
   Genes: 665937.3.peg.3152

36. Undecaprenyl diphosphate synthase, EC 2.5.1, 2.5.1.31, 2.5.1.
   Farnesyl diphosphate + 8 Isopentenyl diphosphate => 8 Diphosphate + Undecaprenyl diphosphate  (cytosol)

Genes: 665937.3.peg.1896, 665937.3.peg.2933, 665937.3.peg.2934, 665937.3.peg.2947, 665937.3.peg.2949, 665937.3.peg.1141, 665937.3.peg.2837, 665937.3.peg.2339, 665937.3.peg.3390, 665937.3.peg.2210, 665937.3.peg.3503, 665937.3.peg.763, 665937.3.peg.2500, 665937.3.peg.2087, 665937.3.peg.2939, 665937.3.peg.2247, 665937.3.peg.2943, 665937.3.peg.3400, 665937.3.peg.2145, 665937.3.peg.2146, 665937.3.peg.2211, 665937.3.peg.3507, 665937.3.peg.3152, 665937.3.peg.258, 665937.3.peg.3415, 665937.3.peg.2874